AGORA2 Bacillus thuringiensis IBL 4222: Folate metabolism
Organism: Bacillus thuringiensis IBL 4222
24 reactions and 23 genes.

1. 4-amino-4-deoxychorismate synthase (ADCS), EC 2.6.1.85
   chorismate + L-glutamine → 4-amino-4-deoxychorismate + L-glutamate  (cytosol)
   Genes: 527020.3.3287_21.peg or 527020.3.3288_22.peg

2. 4-aminobenzoate synthase (ADCL), EC 4.1.3.38
   4-amino-4-deoxychorismate → 4-Aminobenzoate + H+ + Pyruvate  (cytosol)
   Genes: 527020.3.3286.peg

3. dihydropteroate synthase (DHPS), EC 2.5.1.15
   2-Amino-4-hydroxy-6-hydroxymethyl-7,8-dihydropteridine + 4-Aminobenzoate → Dihydropteroate + H2O  (cytosol)
   Genes: BTHUR0014_RS00115

4. dihydrofolate synthase (DHFS), EC 6.3.2.12
   ATP + Dihydropteroate + L-glutamate → ADP + 7,8-Dihydrofolate + H+ + phosphate  (cytosol)
   Genes: 527020.3.1730_11_19.peg

5. dihydrofolate reductase (DHFOR2), EC 1.5.1.3
   7,8-Dihydrofolate + NADP+ ⇌ Folate + NADPH  (cytosol)
   Genes: BTHUR0014_RS29425 or BTHUR0014_RS10540 or BTHUR0014_RS03020

6. Dihydrofolate Reductase (DHFR), EC 1.5.1.3
   7,8-Dihydrofolate + H+ + NADPH ⇌ NADP+ + 5,6,7,8-Tetrahydrofolate  (cytosol)
   Genes: 527020.3.3285_16.peg or 527020.3.3564_12.peg or 527020.3.3726_12.peg or 527020.3.6273_12.peg

7. TetrahydrofolateL-glutamate gamma-ligase (ADP-forming) (FPGS_tm), EC 6.3.2.17
   ATP + L-glutamate + 5,6,7,8-Tetrahydrofolate → ADP + H+ + phosphate + Tetrahydrofolyl-[Glu](2)  (cytosol)
   Genes: 527020.3.1730_11_19.peg

8. Formate-Tetrahydrofolate Ligase (FTHFL), EC 6.3.2.17
   ATP + Formate + 5,6,7,8-Tetrahydrofolate → 10-Formyltetrahydrofolate + ADP + phosphate  (cytosol)
   Genes: BTHUR0014_RS09685

9. Folylpolyglutamate Synthetase (10Fthf) (FPGS7), EC 6.3.2.17
   10-Formyltetrahydrofolate + ATP + 4 L-glutamate → 10-formyltetrahydrofolate-[Glu](5) + ADP + 3 H2O + H+ + phosphate  (cytosol)
   Genes: BTHUR0014_RS20660 and BTHUR0014_RS20660

10. Methenyltetrahydrofolate Cyclohydrolase (MTHFC), EC 3.5.4.9
   H2O + 5,10-Methenyltetrahydrofolate ⇌ 10-Formyltetrahydrofolate + H+  (cytosol)
   Genes: BTHUR0014_RS09685 or (BTHUR0014_RS19330 and BTHUR0014_RS19330)

11. dihydropteroate synthase (FOLD3), EC 2.5.1.15
   2-Amino-4-hydroxy-6-hydroxymethyl-7,8-dihydropteridine diphosphate + 4-Aminobenzoate → Dihydropteroate + Diphosphate  (cytosol)
   Genes: 527020.3.3285_16.peg

12. alkaline phosphatase (Dihydroneopterin) (AKP1), EC 3.1.3.1
   7,8-dihydroneopterin 3-triphosphate(4-) + 3 H2O → Dihydroneopterin + 2 H+ + 3 phosphate  (cytosol)
   Genes: BTHUR0014_RS20250 or BTHUR0014_RS13640

13. dihydroneopterin aldolase (DHNPA), EC 4.1.2.25
   Dihydroneopterin → 2-Amino-4-hydroxy-6-hydroxymethyl-7,8-dihydropteridine + glycolaldehyde  (cytosol)
   Genes: 527020.3.3284_7.peg

14. 2-amino-4-hydroxy-6-hydroxymethyldihydropteridine diphosphokinase (HPPK), EC 2.7.6.3
   2-Amino-4-hydroxy-6-hydroxymethyl-7,8-dihydropteridine + ATP → 2-Amino-4-hydroxy-6-hydroxymethyl-7,8-dihydropteridine diphosphate + AMP + H+  (cytosol)
   Genes: 527020.3.3283.peg

15. Meso-diaminopimelate D-dehydrogenase (DAPMDH), EC 1.4.1.16
   meso-2,6-Diaminoheptanedioate + H2O + NADP+ ⇌ H+ + L-2-Amino-6-oxopimelate + NADPH + Ammonium  (cytosol)
   Genes: 527020.3.5423.peg

16. Dihydroneopterin triphosphate pyrophosphatase (DNTPPA), EC 3.6.1.-
   7,8-dihydroneopterin 3-triphosphate(4-) + H2O → Dihydroneopterin monophosphate + H+ + Diphosphate  (cytosol)

17. Dihydroneopterin monophosphate dephosphorylase (DNMPPA), EC 3.6.1.-
   Dihydroneopterin monophosphate + H2O → Dihydroneopterin + phosphate  (cytosol)

18. 5-Formethyltetrahydrofolate Cyclo-Ligase (FTHFCL), EC 6.3.3.2
   5-formyltetrahydrofolate(2-) + ATP → ADP + 5,10-Methenyltetrahydrofolate + phosphate  (cytosol)
   Genes: BTHUR0014_RS19720

19. Methylenetetrahydrofolate Dehydrogenase (NADP) (MTHFD), EC 1.5.1.5
   5,10-Methylenetetrahydrofolate + NADP+ ⇌ 5,10-Methenyltetrahydrofolate + NADPH  (cytosol)
   Genes: BTHUR0014_RS19330 and BTHUR0014_RS19330

20. methylenetetrahydrofolate reductase NADPH2 (METFR), EC 1.5.1.20
   5-Methyltetrahydrofolate + NADP+ ⇌ 2 H+ + 5,10-Methylenetetrahydrofolate + NADPH  (cytosol)
   Genes: BTHUR0014_RS19670

21. GTP 7, 8-8, 9-Dihydrolase (r0120), EC 3.5.4.16
   GTP + H2O → Formamidopyrimidine nucleoside triphosphate  (cytosol)
   Genes: BTHUR0014_RS07160

22. Formamidopyrimidine Nucleoside Triphosphate 7, 8-8, 9-Dihydrolase (r0775), EC 3.5.4.16
   Formamidopyrimidine nucleoside triphosphate + H2O → 2,5-Diaminopyrimidine nucleoside triphosphate + Formate + H+  (cytosol)
   Genes: BTHUR0014_RS07160

23. GTP 7, 8-8, 9-Dihydrolase (r0777), EC 3.5.4.16
   2,5-Diaminopyrimidine nucleoside triphosphate → 2,5-Diamino-6-(5-triphosphoryl-3,4-trihydroxy-2-oxopentyl)- amino-4-oxopyrimidine  (cytosol)
   Genes: BTHUR0014_RS07160

24. 2-Amino-4-Hydroxy-6- (Erythro-1, 2, 3-Trihydroxypropyl) Dihydropteridine Triphosphate 7, 8-8, 9-Dihydrolase (r0708), EC 3.5.4.16
   7,8-dihydroneopterin 3-triphosphate(4-) + H2O → 2,5-Diamino-6-(5-triphosphoryl-3,4-trihydroxy-2-oxopentyl)- amino-4-oxopyrimidine  (cytosol)
   Genes: BTHUR0014_RS07160

Genes: 527020.3.3286.peg, 527020.3.3287_21.peg, 527020.3.3288_22.peg, BTHUR0014_RS20250, BTHUR0014_RS13640, 527020.3.5423.peg, BTHUR0014_RS29425, BTHUR0014_RS10540, BTHUR0014_RS03020, 527020.3.3285_16.peg, 527020.3.3564_12.peg, 527020.3.3726_12.peg, 527020.3.6273_12.peg, 527020.3.1730_11_19.peg, 527020.3.3284_7.peg, BTHUR0014_RS00115, BTHUR0014_RS20660, BTHUR0014_RS19720, BTHUR0014_RS09685, 527020.3.3283.peg, BTHUR0014_RS19670, BTHUR0014_RS19330, BTHUR0014_RS07160